Sulfur cycle - Enterobacter sp. SES19
KEGG pathway ente01320
Organism: Enterobacter sp. SES19 (Prokaryotes > Bacteria > Enterobacteria > Enterobacter)
The steps and any description are KEGG's general ones. This genome's genes are matched to them by orthology.
Only part of this genome's gene assignments is listed here.
Class: Pathway map

Sulfur is one of the six most common chemical elements CHNOPS that constitute living organisms. This map shows a biogeochemical cycle of sulfur compounds and how different microorganisms are responsible for chemical transformations under different environments including atmospheric, hydrospheric and lithospheric environments. Details of chemical reactions and responsible enzymes are shown in map00920 for Sulfur metabolism. Here chemical transformations are represented by KEGG modules, including sulfur reduction from elemental sulfur to hydrogen sulfide by sulfur-reducing bacteria and archaea, sulfide oxidation from hydrogen sulfide to elemental sulfur by sulfur-oxidizing phototrophs, sulfur oxidataion from thiosulfate to sulfate by sulfur-oxidizing chemotrophs, dissimilatory sulfate reduction by sulfate-reducing bacteria and archaea, and assimilatory sulfate reduction by both prokaryotes and eukaryotes excluding animals.

## Assimilatory sulfate reduction, sulfate => H2S (module M00176, complete in this genome)
1. Sulfate => Adenylyl sulfate. ATP + Sulfate <=> Diphosphate + Adenylyl sulfate (R00529, EC 2.7.7.4). Catalysed by sulfate adenylyltransferase subunit 1: cysN (GXP72_18270); sulfate adenylyltransferase subunit 2: cysD (GXP72_18275).
2. Adenylyl sulfate => 3'-Phosphoadenylyl sulfate. ATP + Adenylyl sulfate <=> ADP + 3'-Phosphoadenylyl sulfate (R00509, EC 2.7.1.25). Catalysed by adenylylsulfate kinase: cysC (GXP72_18265).
3. 3'-Phosphoadenylyl sulfate => Sulfite. Thioredoxin + 3'-Phosphoadenylyl sulfate <=> Thioredoxin disulfide + Sulfite + Adenosine 3',5'-bisphosphate (R02021, EC 1.8.4.8). Catalysed by phosphoadenosine phosphosulfate reductase: cysH (GXP72_18290).
4. Sulfite => Hydrogen sulfide. Hydrogen sulfide + 3 NADP+ + 3 H2O <=> Sulfite + 3 NADPH + 3 H+ (R00858, EC 1.8.1.2). Catalysed by sulfite reductase (NADPH) flavoprotein alpha-component: cysJ (GXP72_18300); sulfite reductase (NADPH) hemoprotein beta-component: cysI (GXP72_18295).

## Modules complete in this genome
- Cysteine biosynthesis, serine => cysteine (M00021)
- Assimilatory sulfate reduction, sulfate => H2S (M00176)
